Vancomycin resistance - Granulibacter bethesdensis CGDNIH1
KEGG pathway gbe01502
Organism: Granulibacter bethesdensis CGDNIH1 (Prokaryotes > Bacteria > Alphaproteobacteria > Granulibacter)
The steps and any description are KEGG's general ones. This genome's genes are matched to them by orthology.
Class: Human Diseases > Drug resistance: antimicrobial

Genes
  GbCGDNIH1_0426: D-alanine--D-alanine ligase [K01921; EC 6.3.2.4]
  GbCGDNIH1_2218: Alanine racemase [K01775; EC 5.1.1.1]
  GbCGDNIH1_0433: UDP-N-acetylmuramoyl-tripeptide--D-alanyl-D-alanine ligase [K01929; EC 6.3.2.10]
  GbCGDNIH1_0432: Phospho-N-acetylmuramoyl-pentapeptide-transferase [K01000; EC 2.7.8.13]
  GbCGDNIH1_0429: UDP-N-acetylglucosamine--N-acetylmuramyl-(pentapeptide) pyrophosphoryl-undecaprenol N-acetylglucosamine transferase [K02563; EC 2.4.1.227]
